Generated by homology with MetaCyc database (JunGeng/Microbiota-D3): gluconeogenesis I
Organism: Streptococcus gallolyticus subsp. gallolyticus DSM 16831
6 reactions and 6 genes.

reaction | equation | compartment | EC | gene rule | PMID
fructose-bisphosphate aldolase;fructose-1,6-bisphosphate aldolase;D-fructose-1,6-bisphosphate D-glyceraldehyde-3-phosphate-lyase (glycerone-phosphate-forming);fructose bisphosphate aldolase;D-fructose 1,6-bisphosphate aldolase | beta-D-fructose 1,6-bisphosphate <-> glycerone phosphate + D-glyceraldehyde 3-phosphate | system | 4.1.2.13 | FOC63_RS05465 [WP_009853383.1] | -
triose phosphate isomerase;D-glyceraldehyde-3-phosphate aldose-ketose-isomerase;triosephosphate isomerase;triose-phosphate isomerase | D-glyceraldehyde 3-phosphate <-> glycerone phosphate | system | 5.3.1.1 | tpiA [WP_009854602.1] | -
glyceraldehyde-3-phosphate dehydrogenase;NAD-dependent glyceraldehyde-3-phosphate dehydrogenase;NAD+-dependent glyceraldehyde-3-phosphate dehydrogenase;glyceraldehyde 3-phosphate dehydrogenase | D-glyceraldehyde 3-phosphate + NAD+ + phosphate <-> 3-phospho-D-glyceroyl-phosphate + NADH + H+ | system | 1.2.1.12 | gap [WP_004233286.1] | -
phosphoglycerate kinase;3-phosphoglycerate kinase | ATP + 3-phospho-D-glycerate <-> ADP + 3-phospho-D-glyceroyl-phosphate | system | 2.7.2.3 | FOC63_RS02635 [WP_009854982.1] | -
enolase;phosphoglycerate enolase;phosphopyruvate hydratase | 2-phospho-D-glycerate <-> phosphoenolpyruvate + H2O | system | 4.2.1.11 | eno [WP_012962183.1] | -
phosphohexose isomerase;phosphoglucose isomerase;glucose-6-phosphate isomerase;Glucose-6-phosphate isomerase;glucose 6-phosphate isomerase | D-glucose-6-phosphate <-> beta-D-fructofuranose 6-phosphate | system | 5.3.1.9 | FOC63_RS03175 [WP_009855085.1] | -